AGORA 1.03 Prevotella ruminicola 23: Glycolysis/gluconeogenesis
Organism: Prevotella ruminicola 23
32 reactions and 30 genes.

reaction | equation | compartment | EC | gene rule | PMID
6PHBG: 6-phospho-beta-glucosidase | H2O + Salicin 6-phosphate -> 2-(Hydroxymethyl)phenol + D-Glucose 6-phosphate | cytosol | 3.2.1.86 | - | -
G6PI: alpha-D-Glucose 6-phosphate ketol-isomerase | D-Glucose 6-phosphate <-> beta-D-glucose 6-phosphate | cytosol | 5.1.3.15, 5.3.1.9 | g.559.peg.74 | -
G6PI3: beta-D-Glucose 6-phosphate ketol-isomerase | beta-D-glucose 6-phosphate <-> D-Fructose 6-phosphate | cytosol | 5.3.1.9 | g.559.peg.74 | -
PFK: Phosphofructokinase | ATP + D-Fructose 6-phosphate -> ADP + D-Fructose 1,6-bisphosphate + H+ | cytosol | 2.7.1.11 | 264731.4.peg.1155 | -
FBA: Fructose-Bisphosphate Aldolase | D-Fructose 1,6-bisphosphate <-> Dihydroxyacetone phosphate + Glyceraldehyde 3-phosphate | cytosol | 4.1.2.13 | 264731.4.peg.2002 | -
TPI: Triose-Phosphate Isomerase | Dihydroxyacetone phosphate <-> Glyceraldehyde 3-phosphate | cytosol | 5.3.1.1 | 264731.4.peg.1808 | -
GAPD: Glyceraldehyde-3-Phosphate Dehydrogenase | Glyceraldehyde 3-phosphate + NAD+ + phosphate <-> 3-Phospho-D-glyceroyl phosphate + H+ + NADH | cytosol | 1.2.1.12, 1.2.1.59 | 264731.4.peg.1628 | -
DPGM: Diphosphoglyceromutase | 3-Phospho-D-glyceroyl phosphate <-> 2,3-bisphosphonato-D-glycerate(5-) + H+ | cytosol | 5.4.2.4 | g.559.peg.2363 or g.559.peg.2263 | -
PGK: Phosphoglycerate Kinase | 3-Phospho-D-glycerate + ATP <-> 3-Phospho-D-glyceroyl phosphate + ADP | cytosol | 2.7.2.3 | 264731.4.peg.1588 | -
FBP: Fructose-Bisphosphatase | D-Fructose 1,6-bisphosphate + H2O -> D-Fructose 6-phosphate + phosphate | cytosol | 3.1.3.11 | 264731.4.peg.457 | -
PFK(ppi): Pyrophosphate--fructose 6-phosphate 1-phosphotransferase, beta subunit (EC 2.7.1.90) | D-Fructose 6-phosphate + Diphosphate -> D-Fructose 1,6-bisphosphate + H+ + phosphate | cytosol | - | 264731.4.peg.760 | -
PGI: Glucose-6-Phosphate Isomerase | D-Glucose 6-phosphate <-> D-Fructose 6-phosphate | cytosol | 5.3.1.9 | 264731.4.peg.1734 | -
PGMT2: phosphoglucomutase | beta D-Glucose 1-phosphate <-> beta-D-glucose 6-phosphate | cytosol | - | g.559.peg.971 or g.559.peg.971 | -
PGMT: Phosphoglucomutase | D-Glucose 1-phosphate <-> D-Glucose 6-phosphate | cytosol | 5.4.2.2, 5.4.2.5, 5.4.2.8 | g.559.peg.146 or g.559.peg.971 | -
ENO: Enolase | D-Glycerate 2-phosphate <-> H2O + Phosphoenolpyruvate | cytosol | 4.2.1.11 | 264731.4.peg.1055 | -
PYK: Pyruvate Kinase | ADP + H+ + Phosphoenolpyruvate -> ATP + pyruvate | cytosol | 2.7.1.40 | g.559.peg.2306 or g.559.peg.132 | -
PPDK: Pyruvate,phosphate dikinase. | ATP + phosphate + pyruvate -> AMP + H+ + Phosphoenolpyruvate + Diphosphate | cytosol | 2.7.9.1 | g.559.peg.200 | -
r0122: GTP:Pyruvate O2-Phosphotransferase | GDP + H+ + Phosphoenolpyruvate -> GTP + pyruvate | cytosol | - | g.559.peg.132 | -
PPS: phosphoenolpyruvate synthase | ATP + H2O + pyruvate -> AMP + 2 H+ + Phosphoenolpyruvate + phosphate | cytosol | 2.7.9.2 | g.559.peg.1077 | -
r0153: CTP:Pyruvate O2-Phosphotransferase | CDP + H+ + Phosphoenolpyruvate -> CTP + pyruvate | cytosol | - | g.559.peg.132 | -
r0165: UTP:Pyruvate O2-Phosphotransferase | H+ + Phosphoenolpyruvate + UDP -> pyruvate + UTP | cytosol | - | g.559.peg.132 | -
r0280: DATP:Pyruvate O2-Phosphotransferase | dADP + H+ + Phosphoenolpyruvate -> dATP + pyruvate | cytosol | 2.7.1.40 | g.559.peg.132 | -
r0413: DATP:Pyruvate O2-Phosphotransferase | dGDP + H+ + Phosphoenolpyruvate -> dGTP + pyruvate | cytosol | - | g.559.peg.132 | -
FRUK: fructose-1-phosphate kinase | ATP + D-Fructose 1-phosphate -> ADP + D-Fructose 1,6-bisphosphate + H+ | cytosol | 2.7.1.56 | g.559.peg.2520 | -
G1PP: Glucose-1-phosphatase | D-Glucose 1-phosphate + H2O <-> D-glucose + phosphate | cytosol | 3.1.3.10 | g.559.peg.1850 | -
GALM1r: aldose 1-epimerase (glucose), reversible | beta D-glucose <-> D-glucose | cytosol | - | g.559.peg.2238 or g.559.peg.2571 | -
HEX1: Hexokinase (D-Glucose:ATP) | ATP + D-glucose -> ADP + D-Glucose 6-phosphate + H+ | cytosol | 2.7.1.1, 2.7.1.2 | g.559.peg.1480 or g.559.peg.1391 | -
HEXb: ATPD-glucose 6-phosphotransferase | ATP + beta D-glucose -> ADP + beta-D-glucose 6-phosphate + H+ | cytosol | - | g.559.peg.1480 or g.559.peg.1391 | -
PDHc: pyruvate dehydrogenase (dihydrolipoamide dehydrogenase) | dihydrolipoamide + NAD+ -> H+ + lipoamide + NADH | cytosol | - | g.559.peg.1757 | -
PEPCK: Phosphoenolpyruvate Carboxykinase (GTP) | GTP + Oxaloacetate -> CO2 + GDP + Phosphoenolpyruvate | cytosol | - | g.559.peg.1284 | -
PFK_2: Phosphofructokinase | ATP + D-Tagatose 6-phosphate -> ADP + H+ + D-Tagatose 1,6-biphosphate | cytosol | 2.7.1.11, 2.7.1.144, 2.7.1.56 | g.559.peg.842 or (g.559.peg.1120 or g.559.peg.1445) or g.559.peg.2520 | -
PGM: Phosphoglycerate Mutase | D-Glycerate 2-phosphate <-> 3-Phospho-D-glycerate | cytosol | 5.4.2.1, 5.4.2.11, 5.4.2.12 | 264731.4.peg.2284 | -